# Biosynthesis of cofactors - Cyanobacterium endosymbiont of Rhopalodia gibberula
KEGG pathway cer01240
Organism: Cyanobacterium endosymbiont of Rhopalodia gibberula (Prokaryotes > Bacteria > Cyanobacteriota > unclassified Cyanobacteria)
Genes are placed on KEGG's reference pathway by orthology. The organism may not use every step.
Class: Pathway map

Heme biosynthesis, plants and bacteria, glutamate => heme (module M00121, complete in this genome)
1) L-Glutamate => L-Glutamyl-tRNA(Glu). tRNA(Glu) + L-Glutamate + ATP <=> L-Glutamyl-tRNA(Glu) + Diphosphate + AMP (R05578, EC 6.1.1.17). Catalysed by glutamyl-tRNA synthetase: gltX (RGRSB_0773).
2) L-Glutamyl-tRNA(Glu) => (S)-4-Amino-5-oxopentanoate. L-Glutamyl-tRNA(Glu) + NADPH + H+ <=> (S)-4-Amino-5-oxopentanoate + tRNA(Glu) + NADP+ (R04109, EC 1.2.1.70). Catalysed by glutamyl-tRNA reductase: hemA (RGRSB_1955).
3) (S)-4-Amino-5-oxopentanoate => 5-Aminolevulinate. 5-Aminolevulinate <=> (S)-4-Amino-5-oxopentanoate (R02272, EC 5.4.3.8). Catalysed by glutamate-1-semialdehyde 2,1-aminomutase: hemL (RGRSB_0692).
4) 5-Aminolevulinate => Porphobilinogen. 2 5-Aminolevulinate <=> Porphobilinogen + 2 H2O (R00036, EC 4.2.1.24). Catalysed by porphobilinogen synthase: hemB (RGRSB_0993).
5) Porphobilinogen => Hydroxymethylbilane. 4 Porphobilinogen + H2O <=> Hydroxymethylbilane + 4 Ammonia (R00084, EC 2.5.1.61). Catalysed by hydroxymethylbilane synthase: hemC (RGRSB_0716).
6) Hydroxymethylbilane => Uroporphyrinogen III. Hydroxymethylbilane <=> Uroporphyrinogen III + H2O (R03165, EC 4.2.1.75). Catalysed by uroporphyrinogen III methyltransferase / synthase: hemD (RGRSB_0619).
7) Uroporphyrinogen III => Coproporphyrinogen III. Uroporphyrinogen III <=> Coproporphyrinogen III + 4 CO2 (R03197, EC 4.1.1.37). Catalysed by uroporphyrinogen decarboxylase: hemE (RGRSB_1772).
8) Coproporphyrinogen III => Protoporphyrinogen IX. Coproporphyrinogen III + Oxygen <=> Protoporphyrinogen IX + 2 CO2 + 2 H2O (R03220, EC 1.3.3.3). Catalysed by coproporphyrinogen III oxidase: hemF (RGRSB_0717). Alternatively: Coproporphyrinogen III + 2 S-Adenosyl-L-methionine <=> Protoporphyrinogen IX + 2 CO2 + 2 L-Methionine + 2 5'-Deoxyadenosine (R06895, EC 1.3.98.3). Catalysed by oxygen-independent coproporphyrinogen III oxidase: hemN (RGRSB_0105).
9) Protoporphyrinogen IX => Protoporphyrin. Protoporphyrinogen IX + 3 Acceptor <=> Protoporphyrin + 3 Reduced acceptor (R12605, EC 1.3.99.-). Catalysed by protoporphyrinogen IX oxidase: RGRSB_1838.
10) Protoporphyrin => Heme. Protoporphyrin + Fe2+ <=> Heme + 2 H+ (R00310, EC 4.98.1.1). Catalysed by protoporphyrin/coproporphyrin ferrochelatase: hemH (RGRSB_0066).

Pyrimidine ribonucleotide biosynthesis, UMP => UDP/UTP,CDP/CTP (module M00052, complete in this genome)
1) UMP <=> UDP. ATP + UMP <=> ADP + UDP (R00158, EC 2.7.4.22). Catalysed by uridylate kinase: pyrH (RGRSB_0494).
2) UDP <=> UTP. ATP + UDP <=> ADP + UTP (R00156, EC 2.7.4.6). Catalysed by nucleoside-diphosphate kinase: ndk (RGRSB_1416).
3) UTP => CTP. ATP + UTP + Ammonia <=> ADP + Orthophosphate + CTP (R00571, EC 6.3.4.2). Catalysed by CTP synthase: pyrG (RGRSB_1182). Alternatively: ATP + UTP + L-Glutamine + H2O <=> ADP + Orthophosphate + CTP + L-Glutamate (R00573, EC 6.3.4.2). Catalysed by CTP synthase: pyrG.
4) CTP <=> CDP. ATP + CDP <=> ADP + CTP (R00570, EC 2.7.4.6). Catalysed by nucleoside-diphosphate kinase: ndk.

NAD biosynthesis, aspartate => quinolinate => NAD (module M00115, complete in this genome)
1) L-Aspartate => Iminoaspartate. L-Aspartate + Oxygen <=> Iminoaspartate + Hydrogen peroxide (R00481, EC 1.4.3.16). Catalysed by L-aspartate oxidase: nadB (RGRSB_1397).
2) Iminoaspartate => Quinolinate. Quinolinate + 2 H2O + Orthophosphate <=> Iminoaspartate + Glycerone phosphate (R04292, EC 2.5.1.72). Catalysed by quinolinate synthase: nadA (RGRSB_0098).
3) Quinolinate => Nicotinate D-ribonucleotide. Nicotinate D-ribonucleotide + Diphosphate + CO2 <=> Quinolinate + 5-Phospho-alpha-D-ribose 1-diphosphate (R03348, EC 2.4.2.19). Catalysed by nicotinate-nucleotide pyrophosphorylase (carboxylating): nadC (RGRSB_1921).
4) Nicotinate D-ribonucleotide => Deamino-NAD+. ATP + Nicotinate D-ribonucleotide <=> Diphosphate + Deamino-NAD+ (R03005, EC 2.7.7.18). Catalysed by nicotinate-nucleotide adenylyltransferase: nadD (RGRSB_1483).
5) Deamino-NAD+ => NAD+. ATP + Deamino-NAD+ + L-Glutamine + H2O <=> AMP + Diphosphate + NAD+ + L-Glutamate (R00257, EC 6.3.5.1). Catalysed by NAD+ synthase (glutamine-hydrolysing): RGRSB_1481.

Coenzyme A biosynthesis, pantothenate => CoA (module M00120, complete in this genome)
1) Pantothenate => D-4'-Phosphopantothenate. ATP + Pantothenate <=> ADP + D-4'-Phosphopantothenate (R03018, EC 2.7.1.33). Catalysed by type III pantothenate kinase: RGRSB_1409.
2) D-4'-Phosphopantothenate => (R)-4'-Phosphopantothenoyl-L-cysteine. CTP + D-4'-Phosphopantothenate + L-Cysteine <=> CMP + Diphosphate + (R)-4'-Phosphopantothenoyl-L-cysteine (R04231, EC 6.3.2.5). Catalysed by phosphopantothenoylcysteine decarboxylase / phosphopantothenate---cysteine ligase: RGRSB_1845.
3) (R)-4'-Phosphopantothenoyl-L-cysteine => Pantetheine 4'-phosphate. (R)-4'-Phosphopantothenoyl-L-cysteine <=> Pantetheine 4'-phosphate + CO2 (R03269, EC 4.1.1.36). Catalysed by phosphopantothenoylcysteine decarboxylase / phosphopantothenate---cysteine ligase: RGRSB_1845.
4) Pantetheine 4'-phosphate => Dephospho-CoA. ATP + Pantetheine 4'-phosphate <=> Diphosphate + Dephospho-CoA (R03035, EC 2.7.7.3). Catalysed by pantetheine-phosphate adenylyltransferase: RGRSB_1759.
5) Dephospho-CoA => CoA. ATP + Dephospho-CoA <=> ADP + CoA (R00130, EC 2.7.1.24). Catalysed by dephospho-CoA kinase: RGRSB_0903.

Adenine ribonucleotide biosynthesis, IMP => ADP,ATP (module M00049, complete in this genome)
1) IMP => N6-(1,2-Dicarboxyethyl)-AMP. GTP + IMP + L-Aspartate <=> GDP + Orthophosphate + N6-(1,2-Dicarboxyethyl)-AMP (R01135, EC 6.3.4.4). Catalysed by adenylosuccinate synthase: purA (RGRSB_0980).
2) N6-(1,2-Dicarboxyethyl)-AMP => AMP. N6-(1,2-Dicarboxyethyl)-AMP <=> Fumarate + AMP (R01083, EC 4.3.2.2). Catalysed by adenylosuccinate lyase: purB (RGRSB_1187).
3) AMP => ADP. ATP + AMP <=> 2 ADP (R00127, EC 2.7.4.3). Catalysed by adenylate kinase: adk (RGRSB_0478).
4) ADP => ATP. ATP + NDP <=> ADP + Nucleoside triphosphate (R00331, EC 2.7.4.6). Catalysed by nucleoside-diphosphate kinase: ndk.

Lipoic acid biosynthesis, plants and bacteria, octanoyl-ACP => dihydrolipoyl-E2/H (module M00881, complete in this genome)
1) Octanoyl-[acp] => [Lipoyl-carrier protein E2]-N6-octanoyl-L-lysine. Octanoyl-[acp] + Lipoyl-carrier protein E2 <=> [Lipoyl-carrier protein E2]-N6-octanoyl-L-lysine + Acyl-carrier protein (R12427, EC 2.3.1.181). Catalysed by lipoyl(octanoyl) transferase: lipB (RGRSB_1044).
2) [Lipoyl-carrier protein E2]-N6-octanoyl-L-lysine => Enzyme N6-(dihydrolipoyl)lysine. [Lipoyl-carrier protein E2]-N6-octanoyl-L-lysine + [Fe-S] cluster scaffold protein carrying a [4Fe-4S]2+ cluster + 2 S-Adenosyl-L-methionine + 2 Reduced [2Fe-2S] ferredoxin + 8 H+ <=> Enzyme N6-(dihydrolipoyl)lysine + [Fe-S] cluster scaffold protein + 2 Hydrogen sulfide + 4 Fe2+ + 2 L-Methionine + 2 5'-Deoxyadenosine + 2 Oxidized [2Fe-2S] ferredoxin (R12423, EC 2.8.1.8). Catalysed by lipoyl synthase: lipA2 (RGRSB_0817), lipA1 (RGRSB_1643).
3) From the substrate of step 1: Octanoyl-[acp] => [Glycine cleavage system H]-N6-octanoyl-L-lysine. Octanoyl-[acp] + Glycine cleavage system H <=> [Glycine cleavage system H]-N6-octanoyl-L-lysine + Acyl-carrier protein (R12428, EC 2.3.1.181). Catalysed by lipoyl(octanoyl) transferase: lipB.
4) [Glycine cleavage system H]-N6-octanoyl-L-lysine => Dihydrolipoylprotein. [Glycine cleavage system H]-N6-octanoyl-L-lysine + [Fe-S] cluster scaffold protein carrying a [4Fe-4S]2+ cluster + 2 S-Adenosyl-L-methionine + 2 Reduced [2Fe-2S] ferredoxin + 8 H+ <=> Dihydrolipoylprotein + [Fe-S] cluster scaffold protein + 2 Hydrogen sulfide + 4 Fe2+ + 2 L-Methionine + 2 5'-Deoxyadenosine + 2 Oxidized [2Fe-2S] ferredoxin (R12424, EC 2.8.1.8). Catalysed by lipoyl synthase: lipA2, lipA1.

Cobalamin biosynthesis, anaerobic, uroporphyrinogen III => sirohydrochlorin => cobyrinate a,c-diamide (module M00924, partly present)
1) Uroporphyrinogen III => Precorrin 2. 2 S-Adenosyl-L-methionine + Uroporphyrinogen III <=> 2 S-Adenosyl-L-homocysteine + Precorrin 2 (R03194, EC 2.1.1.107). Catalysed by uroporphyrin-III C-methyltransferase: cobA (RGRSB_1663); uroporphyrinogen III methyltransferase / synthase: hemD.
2) Precorrin 2 => Sirohydrochlorin. Reaction R03947. No gene is listed for this step.
3) Sirohydrochlorin => Cobalt-sirohydrochlorin. Sirohydrochlorin + Cobalt ion <=> Cobalt-sirohydrochlorin + 2 H+ (R05807, EC 4.99.1.3). Catalysed by sirohydrochlorin cobaltochelatase: RGRSB_0927, RGRSB_1664.
4) Cobalt-sirohydrochlorin => Cobalt-factor III. Cobalt-sirohydrochlorin + S-Adenosyl-L-methionine <=> Cobalt-factor III + S-Adenosyl-L-homocysteine (R05808, EC 2.1.1.151). Catalysed by precorrin-2/cobalt-factor-2 C20-methyltransferase: RGRSB_1319.
5) Cobalt-factor III => Cobalt-precorrin 4. S-Adenosyl-L-methionine + Cobalt-factor III + Reduced acceptor <=> S-Adenosyl-L-homocysteine + Cobalt-precorrin 4 + Acceptor (R11580, EC 2.1.1.272). Catalysed by cobalt-precorrin 5A hydrolase / cobalt-factor III methyltransferase / precorrin-3B C17-methyltransferase: RGRSB_0239.
6) Cobalt-precorrin 4 => Cobalt-precorrin 5A. Cobalt-precorrin 4 + S-Adenosyl-L-methionine <=> Cobalt-precorrin 5A + S-Adenosyl-L-homocysteine (R05810, EC 2.1.1.271). Catalysed by precorrin-4/cobalt-precorrin-4 C11-methyltransferase: RGRSB_1382.
7) Cobalt-precorrin 5A => Cobalt-precorrin 5B. Cobalt-precorrin 5A + H2O <=> Cobalt-precorrin 5B + Acetaldehyde (R07772, EC 3.7.1.12). Catalysed by cobalt-precorrin 5A hydrolase / cobalt-factor III methyltransferase / precorrin-3B C17-methyltransferase: RGRSB_0239.
8) Cobalt-precorrin 5B => Cobalt-precorrin 6. Cobalt-precorrin 5B + S-Adenosyl-L-methionine <=> Cobalt-precorrin 6 + S-Adenosyl-L-homocysteine (R07773, EC 2.1.1.195). Catalysed by cobalt-precorrin-5B (C1)-methyltransferase: cbiD (RGRSB_0526).
9) Cobalt-precorrin 6 => Cobalt-dihydro-precorrin 6. Cobalt-precorrin 6 + NADH + H+ <=> Cobalt-dihydro-precorrin 6 + NAD+ (R05812, EC 1.3.1.106). Catalysed by precorrin-6A/cobalt-precorrin-6A reductase: RGRSB_0024.
10) Cobalt-dihydro-precorrin 6 => Cobalt-precorrin 7. Cobalt-dihydro-precorrin 6 + S-Adenosyl-L-methionine <=> Cobalt-precorrin 7 + S-Adenosyl-L-homocysteine + CO2 (R07774, EC 2.1.1.196). Catalysed by precorrin-6B C5,15-methyltransferase / cobalt-precorrin-6B C5,C15-methyltransferase: RGRSB_0286; cobalt-precorrin-6B (C15)-methyltransferase: cbiT (RGRSB_0570).
11) Cobalt-precorrin 7 => Cobalt-precorrin 8. Cobalt-precorrin 7 + S-Adenosyl-L-methionine <=> Cobalt-precorrin 8 + S-Adenosyl-L-homocysteine (R07775, EC 2.1.1.289). Catalysed by precorrin-6B C5,15-methyltransferase / cobalt-precorrin-6B C5,C15-methyltransferase: RGRSB_0286.
12) Cobalt-precorrin 8 <=> Cobyrinate (R05814, EC 5.4.99.60). Catalysed by precorrin-8X/cobalt-precorrin-8 methylmutase: RGRSB_0287.
13) Cobyrinate => Cob(II)yrinate a,c diamide. Cobyrinate + 2 L-Glutamine + 2 ATP + 2 H2O <=> Cob(II)yrinate a,c diamide + 2 L-Glutamate + 2 ADP + 2 Orthophosphate (R05815, EC 6.3.5.11). Catalysed by cobyrinic acid a,c-diamide synthase: RGRSB_1235.

Cobalamin biosynthesis, aerobic, uroporphyrinogen III => precorrin 2 => cobyrinate a,c-diamide (module M00925, partly present)
1) Uroporphyrinogen III => Precorrin 2. Reaction R03194 (cobA, hemD), as in step 1 of module M00924.
2) Precorrin 2 => Precorrin 3A. S-Adenosyl-L-methionine + Precorrin 2 <=> S-Adenosyl-L-homocysteine + Precorrin 3A + H+ (R03948, EC 2.1.1.130). Catalysed by precorrin-2/cobalt-factor-2 C20-methyltransferase: RGRSB_1319.
3) Precorrin 3A => Precorrin 3B. Reaction R05217. No gene is listed for this step.
4) Precorrin 3B => Precorrin 4. S-Adenosyl-L-methionine + Precorrin 3B <=> S-Adenosyl-L-homocysteine + Precorrin 4 (R05180, EC 2.1.1.131). Catalysed by cobalt-precorrin 5A hydrolase / cobalt-factor III methyltransferase / precorrin-3B C17-methyltransferase: RGRSB_0239.
5) Precorrin 4 => Precorrin 5. S-Adenosyl-L-methionine + Precorrin 4 <=> S-Adenosyl-L-homocysteine + Precorrin 5 (R05181, EC 2.1.1.133). Catalysed by precorrin-4/cobalt-precorrin-4 C11-methyltransferase: RGRSB_1382.
6) Precorrin 5 => Precorrin 6X. Reaction R05219. No gene is listed for this step.
7) Precorrin 6X => Precorrin 6Y. Precorrin 6Y + NADP+ <=> Precorrin 6X + NADPH + H+ (R05150, EC 1.3.1.54). Catalysed by precorrin-6A/cobalt-precorrin-6A reductase: RGRSB_0024.
8) Precorrin 6Y => Precorrin 8X. 2 S-Adenosyl-L-methionine + Precorrin 6Y <=> 2 S-Adenosyl-L-homocysteine + Precorrin 8X + CO2 (R05149, EC 2.1.1.132). Catalysed by precorrin-6B C5,15-methyltransferase / cobalt-precorrin-6B C5,C15-methyltransferase: RGRSB_0286.
9) Precorrin 8X <=> Hydrogenobyrinate (R05177, EC 5.4.99.61). Catalysed by precorrin-8X/cobalt-precorrin-8 methylmutase: RGRSB_0287.
10) Hydrogenobyrinate => Hydrogenobyrinate a,c diamide. Hydrogenobyrinate + 2 L-Glutamine + 2 ATP + 2 H2O <=> Hydrogenobyrinate a,c diamide + 2 Orthophosphate + 2 L-Glutamate + 2 ADP (R05224, EC 6.3.5.9). Catalysed by cobyrinic acid a,c-diamide synthase: RGRSB_1235.
11) Hydrogenobyrinate a,c diamide => Cob(II)yrinate a,c diamide. Hydrogenobyrinate a,c diamide + Cobalt ion + ATP + H2O <=> Cob(II)yrinate a,c diamide + Orthophosphate + ADP + H+ (R05227, EC 6.6.1.2). Catalysed by cobaltochelatase CobN: RGRSB_1688.

Riboflavin biosynthesis, plants and bacteria, GTP => riboflavin/FMN/FAD (module M00125, partly present)
1) GTP => 2,5-Diamino-6-(5-phospho-D-ribosylamino)pyrimidin-4(3H)-one. GTP + 4 H2O <=> Formate + 2,5-Diamino-6-(5-phospho-D-ribosylamino)pyrimidin-4(3H)-one + 2 Orthophosphate (R00425, EC 3.5.4.25). Catalysed by 3,4-dihydroxy 2-butanone 4-phosphate synthase / GTP cyclohydrolase II: RGRSB_1365.
2) 2,5-Diamino-6-(5-phospho-D-ribosylamino)pyrimidin-4(3H)-one => 5-Amino-6-(5'-phosphoribosylamino)uracil. 2,5-Diamino-6-(5-phospho-D-ribosylamino)pyrimidin-4(3H)-one + H2O <=> 5-Amino-6-(5'-phosphoribosylamino)uracil + Ammonia (R03459, EC 3.5.4.26). Catalysed by diaminohydroxyphosphoribosylaminopyrimidine deaminase / 5-amino-6-(5-phosphoribosylamino)uracil reductase: ribD (RGRSB_0709).
3) 5-Amino-6-(5'-phosphoribosylamino)uracil => 5-Amino-6-(5'-phospho-D-ribitylamino)uracil. 5-Amino-6-(5'-phospho-D-ribitylamino)uracil + NADP+ <=> 5-Amino-6-(5'-phosphoribosylamino)uracil + NADPH + H+ (R03458, EC 1.1.1.193). Catalysed by diaminohydroxyphosphoribosylaminopyrimidine deaminase / 5-amino-6-(5-phosphoribosylamino)uracil reductase: ribD.
4) 5-Amino-6-(5'-phospho-D-ribitylamino)uracil => 5-Amino-6-(1-D-ribitylamino)uracil. Reaction R07280. No gene is listed for this step.
5) New starting compound: D-Ribulose 5-phosphate => L-3,4-Dihydroxybutan-2-one 4-phosphate. D-Ribulose 5-phosphate <=> L-3,4-Dihydroxybutan-2-one 4-phosphate + Formate (R07281, EC 4.1.99.12). Catalysed by 3,4-dihydroxy 2-butanone 4-phosphate synthase / GTP cyclohydrolase II: RGRSB_1365.
6) 5-Amino-6-(1-D-ribitylamino)uracil + L-3,4-Dihydroxybutan-2-one 4-phosphate => 6,7-Dimethyl-8-(D-ribityl)lumazine. 5-Amino-6-(1-D-ribitylamino)uracil + L-3,4-Dihydroxybutan-2-one 4-phosphate <=> 6,7-Dimethyl-8-(D-ribityl)lumazine + 2 H2O + Orthophosphate (R04457, EC 2.5.1.78). Catalysed by 6,7-dimethyl-8-ribityllumazine synthase: ribH (RGRSB_0982).
7) 6,7-Dimethyl-8-(D-ribityl)lumazine => Riboflavin. 2 6,7-Dimethyl-8-(D-ribityl)lumazine <=> Riboflavin + 5-Amino-6-(1-D-ribitylamino)uracil (R00066, EC 2.5.1.9). Catalysed by riboflavin synthase: ribC (RGRSB_0191).
8) Riboflavin => FMN. ATP + Riboflavin <=> ADP + FMN (R00549, EC 2.7.1.26). Catalysed by riboflavin kinase / FMN adenylyltransferase: ribF (RGRSB_1376).
9) FMN => FAD. ATP + FMN <=> Diphosphate + FAD (R00161, EC 2.7.7.2). Catalysed by riboflavin kinase / FMN adenylyltransferase: ribF.

Cobalamin biosynthesis, cobyrinate a,c-diamide => cobalamin (module M00122, partly present)
1) Cob(II)yrinate a,c diamide => Adenosyl cobyrinate a,c diamide. 2 ATP + 2 Cob(II)yrinate a,c diamide + [Reduced NADPH---hemoprotein reductase] <=> 2 Triphosphate + 2 Adenosyl cobyrinate a,c diamide + [Oxidized NADPH---hemoprotein reductase] (R12184, EC 2.5.1.17). Catalysed by cob(I)alamin adenosyltransferase: RGRSB_0768.
2) Adenosyl cobyrinate a,c diamide => Adenosyl cobyrinate hexaamide. Adenosyl cobyrinate a,c diamide + 4 L-Glutamine + 4 ATP + 4 H2O <=> Adenosyl cobyrinate hexaamide + 4 L-Glutamate + 4 Orthophosphate + 4 ADP (R05225, EC 6.3.5.10). Catalysed by adenosylcobyric acid synthase: RGRSB_0021.
3) Adenosyl cobyrinate hexaamide => Adenosyl cobinamide. ATP + Adenosyl cobyrinate hexaamide + (R)-1-Aminopropan-2-ol <=> ADP + Orthophosphate + Adenosyl cobinamide (R07302, EC 6.3.1.10). Catalysed by adenosylcobinamide-phosphate synthase: RGRSB_0765.
4) Adenosyl cobinamide => Adenosyl cobinamide phosphate. Adenosyl cobinamide + ATP <=> Adenosyl cobinamide phosphate + ADP (R05221, EC 2.7.1.156). Catalysed by adenosylcobinamide kinase / adenosylcobinamide-phosphate guanylyltransferase: cobU (RGRSB_1009). Alternatively: Adenosyl cobinamide + GTP <=> Adenosyl cobinamide phosphate + GDP (R06558, EC 2.7.1.156). Catalysed by adenosylcobinamide kinase / adenosylcobinamide-phosphate guanylyltransferase: cobU.
Alternative to steps 3-4: Adenosyl cobyrinate hexaamide => Adenosyl cobinamide phosphate. Adenosyl cobyrinate hexaamide + D-1-Aminopropan-2-ol O-phosphate + ATP <=> Adenosyl cobinamide phosphate + ADP + Orthophosphate (R06529, EC 6.3.1.10). Catalysed by adenosylcobinamide-phosphate synthase: RGRSB_0765.
5) Adenosyl cobinamide phosphate => Adenosine-GDP-cobinamide. Adenosyl cobinamide phosphate + GTP <=> Adenosine-GDP-cobinamide + Diphosphate (R05222, EC 2.7.7.62). Catalysed by adenosylcobinamide kinase / adenosylcobinamide-phosphate guanylyltransferase: cobU.
6) New starting compound: Dimethylbenzimidazole => N1-(5-Phospho-alpha-D-ribosyl)-5,6-dimethylbenzimidazole. Reaction R04148. No gene is listed for this step.
7) N1-(5-Phospho-alpha-D-ribosyl)-5,6-dimethylbenzimidazole => alpha-Ribazole. Reaction R04594. No gene is listed for this step.
8) Adenosine-GDP-cobinamide + alpha-Ribazole => Cobamide coenzyme. Cobamide coenzyme + GMP <=> Adenosine-GDP-cobinamide + alpha-Ribazole (R05223, EC 2.7.8.26). Catalysed by adenosylcobinamide-GDP ribazoletransferase: cobS (RGRSB_1399).

Pimeloyl-ACP biosynthesis, BioC-BioH pathway, malonyl-ACP => pimeloyl-ACP (module M00572, partly present)
1) Malonyl-[acyl-carrier protein] => Malonyl-[acp] methyl ester. Reaction R09543. No gene is listed for this step.
2) Malonyl-[acp] methyl ester => 3-Ketoglutaryl-[acp] methyl ester. Malonyl-[acp] methyl ester + Malonyl-[acyl-carrier protein] <=> 3-Ketoglutaryl-[acp] methyl ester + CO2 + Acyl-carrier protein (R10115, EC 2.3.1.179). Catalysed by 3-oxoacyl-[acyl-carrier-protein] synthase II: fabF (RGRSB_1270).
3) 3-Ketoglutaryl-[acp] methyl ester => 3-Hydroxyglutaryl-[acp] methyl ester. 3-Ketoglutaryl-[acp] methyl ester + NADPH + H+ <=> 3-Hydroxyglutaryl-[acp] methyl ester + NADP+ (R10116, EC 1.1.1.100). Catalysed by 3-oxoacyl-[acyl-carrier protein] reductase: fabG (RGRSB_1103).
4) 3-Hydroxyglutaryl-[acp] methyl ester => Enoylglutaryl-[acp] methyl ester. 3-Hydroxyglutaryl-[acp] methyl ester <=> Enoylglutaryl-[acp] methyl ester + H2O (R10117, EC 4.2.1.59). Catalysed by 3-hydroxyacyl-[acyl-carrier-protein] dehydratase: fabZ (RGRSB_0538).
5) Enoylglutaryl-[acp] methyl ester => Glutaryl-[acp] methyl ester. Enoylglutaryl-[acp] methyl ester + NADPH + H+ <=> Glutaryl-[acp] methyl ester + NADP+ (R10118, EC 1.3.1.10). Catalysed by enoyl-[acyl-carrier protein] reductase I: fabI (RGRSB_1138).
6) Glutaryl-[acp] methyl ester => 3-Ketopimeloyl-[acp] methyl ester. Glutaryl-[acp] methyl ester + Malonyl-[acyl-carrier protein] <=> 3-Ketopimeloyl-[acp] methyl ester + CO2 + Acyl-carrier protein (R10119, EC 2.3.1.179). Catalysed by 3-oxoacyl-[acyl-carrier-protein] synthase II: fabF.
7) 3-Ketopimeloyl-[acp] methyl ester => 3-Hydroxypimeloyl-[acp] methyl ester. 3-Ketopimeloyl-[acp] methyl ester + NADPH + H+ <=> 3-Hydroxypimeloyl-[acp] methyl ester + NADP+ (R10120, EC 1.1.1.100). Catalysed by 3-oxoacyl-[acyl-carrier protein] reductase: fabG.
8) 3-Hydroxypimeloyl-[acp] methyl ester => Enoylpimeloyl-[acp] methyl ester. 3-Hydroxypimeloyl-[acp] methyl ester <=> Enoylpimeloyl-[acp] methyl ester + H2O (R10121, EC 4.2.1.59). Catalysed by 3-hydroxyacyl-[acyl-carrier-protein] dehydratase: fabZ.
9) Enoylpimeloyl-[acp] methyl ester => Pimeloyl-[acyl-carrier protein] methyl ester. Enoylpimeloyl-[acp] methyl ester + NADPH + H+ <=> Pimeloyl-[acyl-carrier protein] methyl ester + NADP+ (R10122, EC 1.3.1.10). Catalysed by enoyl-[acyl-carrier protein] reductase I: fabI.
10) Pimeloyl-[acyl-carrier protein] methyl ester => Pimeloyl-[acyl-carrier protein]. Reaction R09725. No gene is listed for this step.

De novo pyrimidine biosynthesis, glutamine (+ PRPP) => UMP (module M00051, partly present)
1) L-Glutamine => Carbamoyl phosphate. 2 ATP + L-Glutamine + HCO3- + H2O <=> 2 ADP + Orthophosphate + L-Glutamate + Carbamoyl phosphate (R00575, EC 6.3.5.5). Catalysed by carbamoyl-phosphate synthase large subunit: carB (RGRSB_1162); carbamoyl-phosphate synthase small subunit: carA (RGRSB_0923).
2) Carbamoyl phosphate => N-Carbamoyl-L-aspartate. Carbamoyl phosphate + L-Aspartate <=> Orthophosphate + N-Carbamoyl-L-aspartate (R01397, EC 2.1.3.2). Catalysed by aspartate carbamoyltransferase catalytic subunit: pyrB (RGRSB_0555).
3) N-Carbamoyl-L-aspartate => (S)-Dihydroorotate. (S)-Dihydroorotate + H2O <=> N-Carbamoyl-L-aspartate (R01993, EC 3.5.2.3). Catalysed by dihydroorotase: pyrC1 (RGRSB_0340), pyrC2 (RGRSB_0742).
4) (S)-Dihydroorotate => Orotate. (S)-Dihydroorotate + Quinone <=> Orotate + Hydroquinone (R01868, EC 1.3.5.2). Catalysed by dihydroorotate dehydrogenase: pyrD (RGRSB_1911).
5) Orotate + 5-Phospho-alpha-D-ribose 1-diphosphate => Orotidine 5'-phosphate. Orotidine 5'-phosphate + Diphosphate <=> Orotate + 5-Phospho-alpha-D-ribose 1-diphosphate (R01870, EC 2.4.2.10). Catalysed by orotate phosphoribosyltransferase: pyrE (RGRSB_1475).
6) Orotidine 5'-phosphate => UMP. Orotidine 5'-phosphate <=> UMP + CO2 (R00965, EC 4.1.1.23). Catalysed by orotidine-5'-phosphate decarboxylase: pyrF (RGRSB_1579).

C1-unit interconversion, prokaryotes (module M00140, partly present)
1) Tetrahydrofolate => 5,10-Methylenetetrahydrofolate. 5,10-Methylenetetrahydrofolate + Glycine + H2O <=> Tetrahydrofolate + L-Serine (R00945, EC 2.1.2.1). Catalysed by glycine hydroxymethyltransferase: glyA (RGRSB_1129).
2) 5,10-Methylenetetrahydrofolate <=> 5,10-Methenyltetrahydrofolate. 5,10-Methylenetetrahydrofolate + NADP+ <=> 5,10-Methenyltetrahydrofolate + NADPH (R01220, EC 1.5.1.5). Catalysed by methylenetetrahydrofolate dehydrogenase (NADP+) / methenyltetrahydrofolate cyclohydrolase: folD (RGRSB_0910).
3) 5,10-Methenyltetrahydrofolate <=> 10-Formyltetrahydrofolate. 5,10-Methenyltetrahydrofolate + H2O <=> 10-Formyltetrahydrofolate + H+ (R01655, EC 3.5.4.9). Catalysed by methylenetetrahydrofolate dehydrogenase (NADP+) / methenyltetrahydrofolate cyclohydrolase: folD.
4) 10-Formyltetrahydrofolate => Tetrahydrofolate. Reaction R00943. No gene is listed for this step.

Pantothenate biosynthesis, valine/L-aspartate => pantothenate (module M00119, partly present)
1) L-Valine <=> 3-Methyl-2-oxobutanoic acid. L-Valine + 2-Oxoglutarate <=> 3-Methyl-2-oxobutanoic acid + L-Glutamate (R01214, EC 2.6.1.42). Catalysed by branched-chain amino acid aminotransferase: ilvE (RGRSB_0306).
2) 3-Methyl-2-oxobutanoic acid => 2-Dehydropantoate. 5,10-Methylenetetrahydrofolate + 3-Methyl-2-oxobutanoic acid + H2O <=> Tetrahydrofolate + 2-Dehydropantoate (R01226, EC 2.1.2.11). Catalysed by 3-methyl-2-oxobutanoate hydroxymethyltransferase: panB (RGRSB_1608).
3) 2-Dehydropantoate => (R)-Pantoate. Reaction R02472. No gene is listed for this step.
4) New starting compound: L-Aspartate => beta-Alanine. Reaction R00489. No gene is listed for this step.
5) (R)-Pantoate + beta-Alanine => Pantothenate. ATP + (R)-Pantoate + beta-Alanine <=> AMP + Diphosphate + Pantothenate (R02473, EC 6.3.2.1). Catalysed by pantoate ligase / CMP/dCMP kinase: panC (RGRSB_1525).

Biotin biosynthesis, BioU pathway, pimeloyl-ACP/CoA => biotin (module M00950, partly present)
1) Pimeloyl-[acyl-carrier protein] => 8-Amino-7-oxononanoate. Reaction R10124. No gene is listed for this step.
2) New starting compound: Pimeloyl-CoA => 8-Amino-7-oxononanoate. Reaction R03210. No gene is listed for this step.
3) 8-Amino-7-oxononanoate => 8-Amino-7-(carboxyamino)nonanoate. 8-Amino-7-oxononanoate + Protein lysine + CO2 <=> 8-Amino-7-(carboxyamino)nonanoate + [Protein]-(S)-2-amino-6-oxohexanoate (R12935, EC 2.6.1.121). Catalysed by 8-amino-7-oxononanoate carboxylating dehydrogenase: RGRSB_1164.
4) 8-Amino-7-(carboxyamino)nonanoate => Dethiobiotin. 8-Amino-7-(carboxyamino)nonanoate + ATP <=> Dethiobiotin + ADP + Orthophosphate (R12934, EC 6.3.3.3). Catalysed by dethiobiotin synthetase: bioD (RGRSB_1231).
5) Dethiobiotin => Biotin. Dethiobiotin + Sulfur donor + 2 S-Adenosyl-L-methionine + 2 e- + 2 H+ <=> Biotin + 2 L-Methionine + 2 5'-Deoxyadenosine (R01078, EC 2.8.1.6). Catalysed by biotin synthase: RGRSB_0968.

Thiamine biosynthesis, archaea, AIR (+ NAD+) => TMP/TPP (module M00896, partly present)
1) Glycine + NAD+ => ADP-5-ethyl-4-methylthiazole-2-carboxylate. Reaction R12026. No gene is listed for this step.
2) ADP-5-ethyl-4-methylthiazole-2-carboxylate => 2-(2-Carboxy-4-methylthiazol-5-yl)ethyl phosphate. Reaction R10711. No gene is listed for this step.
3) New starting compound: Aminoimidazole ribotide => 4-Amino-2-methyl-5-(phosphooxymethyl)pyrimidine. Aminoimidazole ribotide + S-Adenosyl-L-methionine <=> 4-Amino-2-methyl-5-(phosphooxymethyl)pyrimidine + 5'-Deoxyadenosine + L-Methionine + Formate + CO (R03472, EC 4.1.99.17). Catalysed by phosphomethylpyrimidine synthase: thiC (RGRSB_0942).
4) 4-Amino-2-methyl-5-(phosphooxymethyl)pyrimidine => 4-Amino-5-hydroxymethyl-2-methylpyrimidine diphosphate. Reaction R04509. No gene is listed for this step.
5) 4-Amino-5-hydroxymethyl-2-methylpyrimidine diphosphate + 2-(2-Carboxy-4-methylthiazol-5-yl)ethyl phosphate => Thiamin monophosphate. 4-Amino-5-hydroxymethyl-2-methylpyrimidine diphosphate + 2-(2-Carboxy-4-methylthiazol-5-yl)ethyl phosphate <=> Thiamin monophosphate + Diphosphate + CO2 (R10712, EC 2.5.1.3). Catalysed by thiamine-phosphate pyrophosphorylase: thiE (RGRSB_0720).
6) Thiamin monophosphate => Thiamin diphosphate. ATP + Thiamin monophosphate <=> ADP + Thiamin diphosphate (R00617, EC 2.7.4.16). Catalysed by thiamine-monophosphate kinase: thiL (RGRSB_1119).

Further reactions
2-Phytyl-1,4-naphthoquinone => Demethylphylloquinol. 2-Phytyl-1,4-naphthoquinone + NADPH + H+ <=> Demethylphylloquinol + NADP+ (R11061, EC 1.6.5.12). Catalysed by demethylphylloquinone reductase: ndbB (RGRSB_0558).
1-Deoxy-D-xylulose 5-phosphate + Iminoglycine + Thiocarboxy-[sulfur-carrier protein] => 2-[(2R,5Z)-2-Carboxy-4-methylthiazol-5(2H)-ylidene]ethyl phosphate. 1-Deoxy-D-xylulose 5-phosphate + Iminoglycine + Thiocarboxy-[sulfur-carrier protein] <=> 2-[(2R,5Z)-2-Carboxy-4-methylthiazol-5(2H)-ylidene]ethyl phosphate + Sulfur-carrier protein + 2 H2O (R10247, EC 2.8.1.10). Catalysed by thiazole synthase: thiOG (RGRSB_1839).
Chorismate <=> 4-Hydroxybenzoate. 4-Hydroxybenzoate + Pyruvate <=> Chorismate (R01302, EC 4.1.3.40). Catalysed by chorismate lyase: RGRSB_1159.
4-Hydroxybenzoate + all-trans-Polyprenyl diphosphate => 4-Hydroxy-3-polyprenylbenzoate. all-trans-Polyprenyl diphosphate + 4-Hydroxybenzoate <=> 4-Hydroxy-3-polyprenylbenzoate + Diphosphate (R05000, EC 2.5.1.39). Catalysed by 4-hydroxybenzoate polyprenyltransferase: ubiA (RGRSB_0009).
4-Hydroxy-3-polyprenylbenzoate => 2-Polyprenylphenol. 2-Polyprenylphenol + CO2 <=> 4-Hydroxy-3-polyprenylbenzoate (R04985, EC 4.1.1.98). Catalysed by 4-hydroxy-3-polyprenylbenzoate decarboxylase: RGRSB_0366; flavin prenyltransferase: RGRSB_0343.
2-Polyprenyl-6-methoxyphenol => 2-Methoxy-6-all-trans-polyprenyl-1,4-benzoquinol. 2-Polyprenyl-6-methoxyphenol + Oxygen <=> 2-Methoxy-6-all-trans-polyprenyl-1,4-benzoquinol + H2O (R12658, EC 1.14.13.-). Catalysed by 2-octaprenyl-6-methoxyphenol hydroxylase: RGRSB_0058.
Coproporphyrin III => Fe-coproporphyrin III. Fe-coproporphyrin III + 2 H+ <=> Coproporphyrin III + Fe2+ (R11329, EC 4.99.1.9). Catalysed by protoporphyrin/coproporphyrin ferrochelatase: hemH.
D-Fructose 6-phosphate => D-Mannose 6-phosphate. D-Mannose 6-phosphate <=> D-Fructose 6-phosphate (R00772, EC 5.3.1.8). Catalysed by mannose-6-phosphate isomerase: manA1 (RGRSB_0616), manA2 (RGRSB_1828).
D-Mannose 1-phosphate => GDP-mannose. GTP + D-Mannose 1-phosphate <=> Diphosphate + GDP-mannose (R00885, EC 2.7.7.13). Catalysed by mannose-1-phosphate guanylyltransferase: RGRSB_0622.
7,8-Dihydroneopterin => 6-(Hydroxymethyl)-7,8-dihydropterin. 7,8-Dihydroneopterin <=> Glycolaldehyde + 6-(Hydroxymethyl)-7,8-dihydropterin (R03504, EC 4.1.2.25). Catalysed by 7,8-dihydroneopterin aldolase/epimerase/oxygenase: RGRSB_1109.
6-(Hydroxymethyl)-7,8-dihydropterin => Dihydropteroate. 6-(Hydroxymethyl)-7,8-dihydropterin + 4-Aminobenzoate <=> Dihydropteroate + H2O (R03066, EC 2.5.1.15). Catalysed by dihydropteroate synthase: folP (RGRSB_1487).
6-Hydroxymethyl-7,8-dihydropterin diphosphate => Dihydropteroate. 6-Hydroxymethyl-7,8-dihydropterin diphosphate + 4-Aminobenzoate <=> Diphosphate + Dihydropteroate (R03067, EC 2.5.1.15). Catalysed by dihydropteroate synthase: folP.
Dihydropteroate => Dihydrofolate. ATP + Dihydropteroate + L-Glutamate <=> ADP + Orthophosphate + Dihydrofolate (R02237, EC 6.3.2.12, 6.3.2.17). Catalysed by dihydrofolate synthase / folylpolyglutamate synthase: folC (RGRSB_1133).
UDP-glucose => UDP-glucuronate. UDP-glucose + H2O + 2 NAD+ <=> UDP-glucuronate + 2 NADH + 2 H+ (R00286, EC 1.1.1.22). Catalysed by UDPglucose 6-dehydrogenase: ugd (RGRSB_0655).
3-Amino-2-oxopropyl phosphate => Pyridoxine phosphate. 3-Amino-2-oxopropyl phosphate + 1-Deoxy-D-xylulose 5-phosphate <=> Pyridoxine phosphate + Orthophosphate + 2 H2O (R05838, EC 2.6.99.2). Catalysed by pyridoxine 5-phosphate synthase: pdxJ (RGRSB_0887).
Pyridoxine phosphate => Pyridoxal phosphate. Pyridoxine phosphate + Oxygen <=> Hydrogen peroxide + Pyridoxal phosphate (R00278, EC 1.4.3.5). Catalysed by pyridoxamine 5'-phosphate oxidase: pdxH (RGRSB_1081).
5-Amino-6-(1-D-ribitylamino)uracil => 5-Amino-5-(4-hydroxybenzyl)-6-(D-ribitylimino)-5,6-dihydrouracil. 5-Amino-6-(1-D-ribitylamino)uracil + L-Tyrosine + S-Adenosyl-L-methionine <=> 5-Amino-5-(4-hydroxybenzyl)-6-(D-ribitylimino)-5,6-dihydrouracil + Iminoglycine + L-Methionine + 5'-Deoxyadenosine (R12161, EC 2.5.1.147). Catalysed by 5-amino-6-(D-ribitylamino)uracil---L-tyrosine 4-hydroxyphenyl transferase: RGRSB_1810.
5-Amino-5-(4-hydroxybenzyl)-6-(D-ribitylimino)-5,6-dihydrouracil => 7,8-Didemethyl-8-hydroxy-5-deazariboflavin. 5-Amino-5-(4-hydroxybenzyl)-6-(D-ribitylimino)-5,6-dihydrouracil + S-Adenosyl-L-methionine <=> 7,8-Didemethyl-8-hydroxy-5-deazariboflavin + Ammonia + L-Methionine + 5'-Deoxyadenosine (R12162, EC 4.3.1.32). Catalysed by 7,8-didemethyl-8-hydroxy-5-deazariboflavin synthase: RGRSB_1957.
7,8-Diaminononanoate => Dethiobiotin. ATP + 7,8-Diaminononanoate + CO2 <=> ADP + Orthophosphate + Dethiobiotin (R03182, EC 6.3.3.3). Catalysed by dethiobiotin synthetase: bioD.
(2R)-O-Phospho-3-sulfolactate => (2R)-3-Sulfolactate. (2R)-O-Phospho-3-sulfolactate + H2O <=> (2R)-3-Sulfolactate + Orthophosphate (R05789, EC 3.1.3.71). Catalysed by 2-phosphosulfolactate phosphatase: RGRSB_0880.
gamma-L-Glutamyl-L-cysteine => Glutathione. ATP + gamma-L-Glutamyl-L-cysteine + Glycine <=> ADP + Orthophosphate + Glutathione (R00497, EC 6.3.2.3). Catalysed by glutathione synthase: gshB (RGRSB_1862).
2-Methyl-6-solanyl-1,4-benzoquinol => Plastoquinol-9. S-Adenosyl-L-methionine + 2-Methyl-6-solanyl-1,4-benzoquinol <=> S-Adenosyl-L-homocysteine + Plastoquinol-9 (R10709, EC 2.1.1.295). Catalysed by MPBQ/MSBQ methyltransferase: RGRSB_0258.
2-Methyl-6-phytylquinol => 2,3-Dimethyl-5-phytylquinol. 2-Methyl-6-phytylquinol + S-Adenosyl-L-methionine <=> 2,3-Dimethyl-5-phytylquinol + S-Adenosyl-L-homocysteine (R07501, EC 2.1.1.295). Catalysed by MPBQ/MSBQ methyltransferase: RGRSB_0258.
Heme => Heme O. Heme + H2O + trans,trans-Farnesyl diphosphate <=> Heme O + Diphosphate (R07411, EC 2.5.1.141). Catalysed by heme o synthase: ctaB (RGRSB_1245).
Heme O => Heme A. Heme O + H2O + 2 Acceptor <=> Heme A + 2 Reduced acceptor (R07412, EC 1.17.99.9). Catalysed by heme a synthase: RGRSB_1246.
GTP => 7,8-Dihydroneopterin 3'-triphosphate. GTP + H2O <=> 7,8-Dihydroneopterin 3'-triphosphate + Formate (R00424, EC 3.5.4.16). Catalysed by GTP cyclohydrolase IA: folE (RGRSB_1292).
7,8-Dihydroneopterin 3'-triphosphate => 6-Pyruvoyltetrahydropterin. 7,8-Dihydroneopterin 3'-triphosphate <=> 6-Pyruvoyltetrahydropterin + Triphosphate (R04286, EC 4.2.3.12). Catalysed by 6-pyruvoyltetrahydropterin/6-carboxytetrahydropterin synthase: ptpS (RGRSB_0914), RGRSB_1519.
4-Methyl-5-(2-phosphooxyethyl)thiazole + 4-Amino-5-hydroxymethyl-2-methylpyrimidine diphosphate => Thiamin monophosphate. 4-Amino-5-hydroxymethyl-2-methylpyrimidine diphosphate + 4-Methyl-5-(2-phosphooxyethyl)thiazole <=> Diphosphate + Thiamin monophosphate (R03223, EC 2.5.1.3). Catalysed by thiamine-phosphate pyrophosphorylase: thiE.
NAD+ => NADP+. ATP + NAD+ <=> ADP + NADP+ (R00104, EC 2.7.1.23). Catalysed by NAD+ kinase: ppnK (RGRSB_0228).
Tetrahydrofolate <=> THF-L-glutamate. ATP + Tetrahydrofolate + L-Glutamate <=> ADP + Orthophosphate + THF-L-glutamate (R00942, EC 6.3.2.17). Catalysed by dihydrofolate synthase / folylpolyglutamate synthase: folC.
UDP-glucuronate <=> UDP-D-galacturonate (R01385, EC 5.1.3.6). Catalysed by UDP-glucuronate 4-epimerase: RGRSB_0320.
Enzyme N6-(dihydrolipoyl)lysine <=> Enzyme N6-(lipoyl)lysine. Enzyme N6-(dihydrolipoyl)lysine + NAD+ <=> Enzyme N6-(lipoyl)lysine + NADH + H+ (R07618, EC 1.8.1.4). Catalysed by dihydrolipoyl dehydrogenase: lpdA (RGRSB_0376).
L-Methionine => S-Adenosyl-L-methionine. Orthophosphate + Diphosphate + S-Adenosyl-L-methionine <=> ATP + L-Methionine + H2O (R00177, EC 2.5.1.6). Catalysed by S-adenosylmethionine synthetase: metK (RGRSB_1630).
Cob(I)alamin => Cobamide coenzyme. ATP + Cob(I)alamin <=> Triphosphate + Cobamide coenzyme (R01492, EC 2.5.1.17). Catalysed by cob(I)alamin adenosyltransferase: RGRSB_0768.
L-Cysteine => [Enzyme]-S-sulfanylcysteine. [Enzyme]-cysteine + L-Cysteine <=> [Enzyme]-S-sulfanylcysteine + L-Alanine (R07460, EC 2.8.1.7). Catalysed by cysteine desulfurase: RGRSB_0511, RGRSB_0905, nifS (RGRSB_1541).
Octanoic acid => [Lipoyl-carrier protein E2]-N6-octanoyl-L-lysine. ATP + Octanoic acid + Lipoyl-carrier protein E2 <=> [Lipoyl-carrier protein E2]-N6-octanoyl-L-lysine + AMP + Diphosphate (R12429, EC 6.3.1.20). Catalysed by lipoate---protein ligase: RGRSB_1331.
THF-polyglutamate <=> THF-polyglutamate. ATP + THF-polyglutamate(n) + L-Glutamate <=> ADP + Orthophosphate + THF-polyglutamate(n+1) (R04241, EC 6.3.2.17). Catalysed by dihydrofolate synthase / folylpolyglutamate synthase: folC.

Other genes on the map
folK (RGRSB_1826): 2-amino-4-hydroxy-6-hydroxymethyldihydropteridine pyrophosphokinase [K00950; EC 2.7.6.3]

Modules complete in this genome
Adenine ribonucleotide biosynthesis, IMP => ADP,ATP (M00049)
Pyrimidine ribonucleotide biosynthesis, UMP => UDP/UTP,CDP/CTP (M00052)
NAD biosynthesis, aspartate => quinolinate => NAD (M00115)
Coenzyme A biosynthesis, pantothenate => CoA (M00120)
Heme biosynthesis, plants and bacteria, glutamate => heme (M00121)
Lipoic acid biosynthesis, plants and bacteria, octanoyl-ACP => dihydrolipoyl-E2/H (M00881)
